Cardiolipin Biosynthesis CL(14:0/14:1(9Z)/14:1(11Z)/30:0) (PW008489)

Organism: Saccharomyces cerevisiae S288C
Source: YMDB

Reactions of these enzymes among the pathway's metabolites
1. PA(14:0/14:1(9Z)) + Hydrogen Ion + Cytidine triphosphate => Pyrophosphate + CDP-DG(14:0/14:1(9Z)); enzyme: Phosphatidate cytidylyltransferase (CDS1), Phosphatidate cytidylyltransferase, mitochondrial (TAM41)
2. CDP-DG(14:0/14:1(9Z)) + Glycerol 3-phosphate => PGP(16:0/16:0) + Hydrogen Ion + Cytidine monophosphate; enzyme: CDP-diacylglycerol--glycerol-3-phosphate 3-phosphatidyltransferase (PGS1)
3. PGP(16:0/16:0) + water => phosphate + PG(16:0/16:0); enzyme: Phosphatidylglycerophosphatase GEP4, mitochondrial (GEP4)
4. PG(16:0/16:0) + CDP-DG(14:1(11Z)/30:0) => Cytidine monophosphate + Hydrogen Ion + CL(14:0/14:1(9Z)/14:1(11Z)/30:0); enzyme: Cardiolipin synthase (CRD1)
5. CL(14:0/14:1(9Z)/14:1(11Z)/30:0) => 1-MLCL(0:0/16:0/16:0/16:0); enzyme: Cld1p (N1P9W4)
6. 2-MLCL(16:0/16:0/16:0/0:0) => CL(14:0/14:1(9Z)/14:1(11Z)/30:0); enzyme: Taz1p (N1NWI7)

Proteins
Probable 1-acyl-sn-glycerol-3-phosphate acyltransferase (SLC1, YDL052C, P33333); Glycerol-3-phosphate O-acyltransferase 1 (GPT1, YBL011W, P32784); Glycerol-3-phosphate O-acyltransferase 2 (GPT2, YKR067W, P36148); Lysophospholipid acyltransferase (ALE1, YOR175C, Q08548); CDP-diacylglycerol--glycerol-3-phosphate 3-phosphatidyltransferase (PGS1, YCL004W, P25578); Phosphatidate cytidylyltransferase (CDS1, YBR029C, P38221); Cardiolipin synthase (CRD1, YDL142C, Q07560); Lipase 5 (TGL5, YOR081C, Q12043); Lipase 4 (TGL4, YKR089C, P36165); Phosphatidylglycerophosphatase GEP4, mitochondrial (GEP4, YHR100C, P38812); Taz1p (N1NWI7); Cld1p (N1P9W4); Mitochondrial distribution and morphology protein 35 (MDM35, YKL053C-A, O60200); Mitochondrial distribution and morphology protein 10 (MDM10, YAL010C, P18409); Maintenance of mitochondrial morphology protein 1 (MMM1, YLL006W, P41800); Mitochondrial distribution and morphology protein 34 (MDM34, YGL219C, P53083); Phosphatidate cytidylyltransferase, mitochondrial (TAM41, YGR046W, P53230); Protein UPS1, mitochondrial (UPS1, YLR193C, Q05776); Lysophosphatidic acid:oleoyl-CoA acyltransferase 1 (LOA1, YPR139C, Q06508); Mitochondrial distribution and morphology protein 12 (MDM12, YOL009C, Q92328)

Metabolites
Coenzyme A; Glycerol 3-phosphate; Pyrophosphate; LPA(16:0/0:0); Cytidine triphosphate; Palmityl-CoA; Dihydroxyacetone phosphate; Cytidine monophosphate; NADPH; NADP; hexadec-2-enoyl-CoA; palmitoyl-CoA; hydron; water; phosphate; PA(16:0/16:1(9Z)); CL(14:0/14:1(9Z)/14:1(11Z)/30:0); 1-MLCL(0:0/16:0/16:0/16:0); 2-MLCL(16:0/16:0/16:0/0:0); CDP-DG(14:0/14:1(9Z)); CDP-DG(14:1(11Z)/30:0); PA(14:0/14:1(9Z)); PGP(16:0/16:0); PG(16:0/16:0); Glycerone phosphate